Porphyrin and chlorophyll metabolism in Lactobacillus johnsonii
Subsystem of Lactobacillus johnsonii strain UBA1158 (Tjmoutinho/Lactobacillus), a genome-scale metabolic model of Lactobacillus johnsonii. It holds 15 reactions and 2 genes.
The model file names no subsystems; reactions are grouped by the subsystem or pathway that their identifiers have in BiGG, VMH, KEGG or MetaCyc, so a group may be only a fragment of its pathway.

1. L-Glutamate:tRNA(Glu) ligase (AMP-forming) (rxn06937_c), EC 6.1.1.17, 6.1.1.24
   ATP + L-Glutamate + tRNA-Glu -> PPi + AMP + H+ + L-Glutamyl-tRNA-Glu  (cytosol)
   Genes: 33959_._341_._peg_._1641

2. Nicotinate-nucleotide:dimethylbenzimidazole phospho-D-ribosyltransferase (rxn02897_c), EC 2.4.2.21
   Nicotinate ribonucleotide + Dimethylbenzimidazole -> H+ + Niacin + alpha-Ribazole 5'-phosphate  (cytosol)

3. alpha-ribazole 5-phosphate phosphatase (rxn03150_c), EC 3.1.3.73
   H2O + alpha-Ribazole 5'-phosphate -> Phosphate + alpha-Ribazole  (cytosol)
   Genes: 33959_._341_._peg_._1112

4. Adenosylcobalamin 5'-phosphate synthase (rxn03538_c), EC 2.7.8.26
   alpha-Ribazole + Adenosylcobinamide-GDP -> H+ + GMP + Calomide  (cytosol)

5. Fe(II):oxygen oxidoreductase (rxn00056_c), EC 1.16.3.1
   2 H2O + 4 fe3 -> O2 + 4 H+ + 4 Fe2+  (cytosol)

6. S-Adenosyl-L-methionine:uroporphyrin-III C-methyltransferase (rxn02056_c), EC 4.99.1.4
   Sirohydrochlorin + Fe2+ -> 2 H+ + Siroheme  (cytosol)

7. protoheme ferro-lyase (protoporphyrin-forming) (rxn00224_c), EC 4.99.1.1
   Heme + 2 H+ -> Protoporphyrin + Fe2+  (cytosol)

8. Protoporphyrinogen-IX:oxygen oxidoreductase (rxn02304_c), EC 1.3.3.4
   6 H2O + 2 Protoporphyrin -> 3 O2 + 2 ProtoporphyrinogenIX  (cytosol)

9. Coproporphyrinogen:oxygen oxidoreductase(decarboxylating) (rxn02303_c), EC 1.3.3.3
   2 H2O + 2 CO2 + ProtoporphyrinogenIX -> O2 + 2 H+ + CoproporphyrinogenIII  (cytosol)

10. Uroporphyrinogen-III carboxy-lyase (rxn02288_c), EC 4.1.1.37
   4 CO2 + CoproporphyrinogenIII -> 4 H+ + UroporphyrinogenIII  (cytosol)

11. S-Adenosyl-L-methionine:uroporphyrin-III C-methyltransferase (rxn02287_c), EC 2.1.1.107
   2 S-Adenosyl-L-methionine + UroporphyrinogenIII -> 2 S-Adenosyl-homocysteine + H+ + Precorrin 2  (cytosol)

12. S-Adenosyl-L-methionine:uroporphyrin-III C-methyltransferase (rxn02774_c), EC 1.3.1.76
   NAD + Precorrin 2 -> NADH + 2 H+ + Sirohydrochlorin  (cytosol)

13. ATP:cobinamide Cobeta-adenosyltransferase (rxn05029_c), EC 2.5.1.17
   ATP + H+ + Cobinamide -> Triphosphate + Adenosyl cobinamide  (cytosol)

14. Adenosyl cobinamide kinase (rxn03536_c), EC 2.7.1.156
   ATP + Adenosyl cobinamide -> ADP + H+ + Adenosyl cobinamide phosphate  (cytosol)

15. Adenosyl cobinamide phosphate guanyltransferase (rxn03537_c), EC 2.7.7.62
   GTP + Adenosyl cobinamide phosphate -> PPi + H+ + Adenosylcobinamide-GDP  (cytosol)

Genes: 33959_._341_._peg_._1641, 33959_._341_._peg_._1112